A KEGG organism pathway
Organism: Bacillus anthracis CDC 684 (Prokaryotes > Bacteria > Bacilli > Bacillus)
Projected from a reference pathway through KEGG orthologs, so not all of it need apply to this organism.

Reactions
- L-Methionine => S-Adenosyl-L-methionine. Orthophosphate + Diphosphate + S-Adenosyl-L-methionine <=> ATP + L-Methionine + H2O (R00177, EC 2.5.1.6). Catalysed by S-adenosylmethionine synthetase: metK (BAMEG_5052).
- 3-Dehydroshikimate => 3,5-Dehydroshikimate. 3-Dehydroshikimate + NADP+ <=> 3,5-Dehydroshikimate + NADPH + H+ (R12885, EC 1.1.1.25). Catalysed by shikimate dehydrogenase: aroE (BAMEG_4597).

Name of this pathway: Biosynthesis of various plant secondary metabolites - Bacillus anthracis CDC 684
KEGG pathway bah00999
Class: Metabolism > Biosynthesis of other secondary metabolites
